Path2Models BMID000000141111: Arginine and proline metabolism
Organism: Zunongwangia profunda (strain DSM 18752 / CCTCC AB 206139 / SM-A87)
38 reactions and 31 genes.
The model assigns no subsystems; reactions are grouped by the KEGG pathway of their KEGG reaction, so a group may be only a fragment of its pathway. Arrows are two-way because the pipeline did not curate directions.

1. L-Citrulline:L-aspartate ligase (AMP-forming), EC 6.3.4.5
   H(+) + diphosphate(3-) + AMP + (N(omega)-L-arginino)succinate(1-) <=> L-citrulline zwitterion + ATP + L-aspartate(1-)  (intracellular)
   Genes: ZPR_RS13275 [ZPR_2797]

2. L-Glutamate:ammonia ligase (ADP-forming), EC 6.3.1.2
   H(+) + L-glutamine zwitterion + ADP + phosphate <=> NH4(+) + ATP + L-glutamate  (intracellular)
   Genes: ZPR_RS14970 [ZPR_3154] or ZPR_RS14975 [ZPR_3155] or ZPR_RS17865 [ZPR_3778]

3. L-glutamate:NAD+ oxidoreductase (deaminating), EC 1.4.1.2, 1.4.1.3, 1.4.1.4
   H2O + NAD(+) + L-glutamate <=> H(+) + NADH(2-) + NH4(+) + 2-oxoglutarate  (intracellular)
   Genes: ZPR_RS10480 [ZPR_2208] or gdhA [ZPR_0160] or ZPR_RS04510 [ZPR_0939] or ZPR_RS17695 [ZPR_3742] or ZPR_RS18655 [ZPR_3939]

4. L-Glutamate:NADP+ oxidoreductase (deaminating), EC 1.4.1.13, 1.4.1.2, 1.4.1.3, 1.4.1.4
   H2O + NADP(+) + L-glutamate <=> H(+) + NH4(+) + 2-oxoglutarate + NADPH  (intracellular)
   Genes: ZPR_RS10480 [ZPR_2208] or gdhA [ZPR_0160] or ZPR_RS04510 [ZPR_0939] or ZPR_RS17695 [ZPR_3742] or ZPR_RS18655 [ZPR_3939]

5. N2-Acetyl-L-ornithine:2-oxoglutarate aminotransferase, EC 2.6.1.11
   2-oxoglutarate + N(2)-acetyl-L-ornithine zwitterion <=> 2-acetamido-5-oxopentanoate + L-glutamate  (intracellular)
   Genes: ZPR_RS13260 [ZPR_2794]

6. N-acetyl-L-glutamate-5-semialdehyde:NADP+ 5-oxidoreductase (phosphrylating), EC 1.2.1.38
   H(+) + N-acetyl-L-gamma-glutamyl phosphate(3-) + NADPH <=> 2-acetamido-5-oxopentanoate + NADP(+) + phosphate  (intracellular)
   Genes: argC [ZPR_2796]

7. (S)-1-pyrroline-5-carboxylate:NADP+ oxidoreductase, EC 1.5.1.12
   2 H2O + (S)-1-pyrroline-5-carboxylate + NADP(+) <=> H(+) + NADPH + L-glutamate  (intracellular)
   Genes: pruA [ZPR_0943]

8. L-Glutamine amidohydrolase, EC 1.4.1.13, 1.4.7.1, 3.5.1.2, 3.5.1.38, 4.3.3.6, 6.3.5.4, 6.3.5.5
   H2O + L-glutamine zwitterion <=> NH4(+) + L-glutamate  (intracellular)
   Genes: ZPR_RS17865 [ZPR_3778] or ZPR_RS14970 [ZPR_3154] or ZPR_RS14975 [ZPR_3155]

9. (S)-1-pyrroline-5-carboxylate:NAD+ oxidoreductase, EC 1.5.1.-, 1.5.1.12
   2 H2O + (S)-1-pyrroline-5-carboxylate + NAD(+) <=> H(+) + NADH(2-) + L-glutamate  (intracellular)
   Genes: pruA [ZPR_0943]

10. L-Ornithine:2-oxo-acid aminotransferase, EC 2.6.1.13
   L-ornithinium(1+) + 2-oxoglutarate <=> L-glutamic 5-semialdehyde zwitterion + L-glutamate  (intracellular)
   Genes: rocD [ZPR_1856]

11. L-Glutamate 5-semialdehyde:NAD+ oxidoreductase, EC 1.5.1.12
   H2O + L-glutamic 5-semialdehyde zwitterion + NAD(+) <=> 2 H(+) + NADH(2-) + L-glutamate  (intracellular)
   Genes: pruA [ZPR_0943]

12. L-erythro-4-hydroxyglutamate:2-oxoglutarate aminotransferase, EC 2.6.1.1, 2.6.1.23
   2-oxoglutarate + 4-hydroxy-L-glutamate(1-) <=> L-glutamate + D-4-hydroxy-2-oxoglutarate  (intracellular)
   Genes: ZPR_RS04510 [ZPR_0939] or ZPR_RS17695 [ZPR_3742] or ZPR_RS05985 [ZPR_1250]

13. D-Aspartate:2-oxoglutarate aminotransferase, EC 2.6.1.21
   4-hydroxy-L-glutamate(1-) + oxaloacetate <=> D-4-hydroxy-2-oxoglutarate + D-aspartate(1-)  (intracellular)
   Genes: ZPR_RS05985 [ZPR_1250] or ZPR_RS04510 [ZPR_0939] or ZPR_RS17695 [ZPR_3742]

14. D-4-Hydroxy-2-oxoglutarate glyoxylate-lyase, EC 4.1.1.3, 4.1.2.14, 4.1.3.16
   pyruvate + glyoxylate <=> D-4-hydroxy-2-oxoglutarate  (intracellular)
   Genes: ZPR_RS14010 [ZPR_2957]

15. ATP:L-glutamate 5-phosphotransferase, EC 2.7.2.11
   ATP + L-glutamate <=> L-gamma-glutamyl phosphate(2-) + ADP  (intracellular)
   Genes: proB [ZPR_2278]

16. L-glutamate-5-semialdehyde:NADP+ 5-oxidoreductase (phosphorylating), EC 1.2.1.41
   H(+) + L-gamma-glutamyl phosphate(2-) + NADPH <=> L-glutamic 5-semialdehyde zwitterion + NADP(+) + phosphate  (intracellular)
   Genes: ZPR_RS10815 [ZPR_2277]

17. L-Proline:NADP+ 5-oxidoreductase, EC 1.5.1.2
   2 H(+) + (S)-1-pyrroline-5-carboxylate + NADPH <=> L-proline + NADP(+)  (intracellular)
   Genes: proC [ZPR_2279] or proC [ZPR_2795] or ZPR_RS08255 [ZPR_1743] or ZPR_RS12860 [ZPR_2712]

18. trans-4-Hydroxy-L-proline:NADP+ 5-oxidoreductase, EC 1.5.1.12, 1.5.1.2
   H(+) + H(+) + NADPH + 1-pyrroline-3-hydroxy-5-carboxylate <=> NADP(+) + trans-4-hydroxy-L-proline zwitterion  (intracellular)
   Genes: proC [ZPR_2279] or proC [ZPR_2795]

19. trans-4-Hydroxy-L-proline:NAD+ 5-oxidoreductase, EC 1.5.1.12, 1.5.1.2
   H(+) + H(+) + NADH(2-) + 1-pyrroline-3-hydroxy-5-carboxylate <=> NAD(+) + trans-4-hydroxy-L-proline zwitterion  (intracellular)
   Genes: proC [ZPR_2279] or proC [ZPR_2795]

20. trans-4-Hydroxy-L-proline 2-epimerase, EC 5.1.1.8
   cis-4-hydroxy-D-proline zwitterion <=> trans-4-hydroxy-L-proline zwitterion  (intracellular)
   Genes: ZPR_RS06605 [ZPR_1383]

21. trans-4-Hydroxy-L-proline:(acceptor) oxidoreductase, EC 1.5.-.-, 1.5.1.12, 1.5.99.8
   H(+) + FADH2 + 1-pyrroline-3-hydroxy-5-carboxylate <=> trans-4-hydroxy-L-proline zwitterion + FAD  (intracellular)
   Genes: proC [ZPR_2279] or proC [ZPR_2795]

22. L-Proline:NAD+ 5-oxidoreductase, EC 1.5.1.2, 1.5.99.8
   H(+) + H(+) + NADH(2-) + (S)-1-pyrroline-5-carboxylate <=> L-proline + NAD(+)  (intracellular)
   Genes: proC [ZPR_2279] or proC [ZPR_2795] or ZPR_RS08255 [ZPR_1743] or ZPR_RS12860 [ZPR_2712]

23. L-1-Pyrroline-3-hydroxy-5-carboxylate:NAD+ oxidoreductase, EC 1.5.1.-, 1.5.1.12
   2 H2O + NAD(+) + 1-pyrroline-3-hydroxy-5-carboxylate <=> H(+) + NADH(2-) + 4-hydroxy-L-glutamate(1-)  (intracellular)
   Genes: pruA [ZPR_0943]

24. L-1-Pyrroline-3-hydroxy-5-carboxylate:NADP+ oxidoreductase, EC 1.5.1.12
   2 H2O + NADP(+) + 1-pyrroline-3-hydroxy-5-carboxylate <=> H(+) + 4-hydroxy-L-glutamate(1-) + NADPH  (intracellular)
   Genes: pruA [ZPR_0943]

25. L-erythro-4-Hydroxyglutamate:NAD+ oxidoreductase, EC 1.5.1.12, 1.5.99.8
   H2O + L-4-hydroxyglutamate semialdehyde + NAD(+) <=> 2 H(+) + NADH(2-) + 4-hydroxy-L-glutamate(1-)  (intracellular)
   Genes: pruA [ZPR_0943] or ZPR_RS08255 [ZPR_1743] or ZPR_RS12860 [ZPR_2712]

26. 4-aminobutanal:NAD+ 1-oxidoreductase, EC 1.2.1.-, 1.2.1.19, 1.2.1.3
   H2O + 4-ammoniobutanal + NAD(+) <=> 2 H(+) + NADH(2-) + 4-aminobutanoate  (intracellular)
   Genes: amaB [ZPR_0298] or ZPR_RS17275 [ZPR_3649]

27. 4-Aminobutyraldehyde:NAD+ oxidoreductase, EC 1.2.1.3
   H2O + 4-ammoniobutanal + NADP(+) <=> 2 H(+) + 4-aminobutanoate + NADPH  (intracellular)
   Genes: amaB [ZPR_0298] or ZPR_RS17275 [ZPR_3649]

28. N4-Acetylaminobutanal:NAD+ oxidoreductase, EC 1.2.1.3
   2 H(+) + NADH(2-) + 4-acetamidobutanoate <=> 4-acetamidobutanal + H2O + NAD(+)  (intracellular)
   Genes: amaB [ZPR_0298] or ZPR_RS17275 [ZPR_3649]

29. L-proline:(acceptor) oxidoreductase, EC 1.5.99.8
   H(+) + AH2 + (S)-1-pyrroline-5-carboxylate <=> L-proline + an oxidized electron acceptor  (intracellular)
   Genes: ZPR_RS08255 [ZPR_1743] or ZPR_RS12860 [ZPR_2712] or proC [ZPR_2279] or proC [ZPR_2795]

30. 4-Guanidinobutanamide amidohydrolase, EC 3.5.1.4
   H2O + 4-guanidiniumylbutanamide(1+) <=> 4-guanidinobutanoic acid zwitterion + NH4(+)  (intracellular)
   Genes: ZPR_RS05960 [ZPR_1245]

31. Agmatine iminohydrolase, EC 3.5.3.12
   H2O + agmatinium(2+) <=> N-carbamoylputrescinium(1+) + NH4(+)  (intracellular)
   Genes: ZPR_RS09580 [ZPR_2018]

32. N-Carbamoylputrescine amidohydrolase, EC 3.5.1.53
   2 H(+) + N-carbamoylputrescinium(1+) + H2O <=> putrescine + CO(2) + NH4(+)  (intracellular)
   Genes: ZPR_RS09585 [ZPR_2019]

33. L-arginine carboxy-lyase (agmatine-forming), EC 4.1.1.19
   H(+) + L-argininium(1+) <=> CO(2) + agmatinium(2+)  (intracellular)
   Genes: ZPR_RS19885 [ZPR_4206]

34. Agmatine amidinohydrolase, EC 3.5.3.11
   H2O + agmatinium(2+) <=> urea + putrescine  (intracellular)
   Genes: speB [ZPR_4205]

35. acetyl-CoA:putrescine N-acetyltransferase, EC 2.3.1.57
   H(+) + N-acetylputrescinium + CoA <=> putrescine + acetyl-CoA(4-)  (intracellular)
   Genes: ZPR_RS17020 [ZPR_3595]

36. N-Acetylputrescine acetylhydrolase, EC 3.5.1.62
   putrescine + acetate <=> N-acetylputrescinium + H2O  (intracellular)
   Genes: ZPR_RS17020 [ZPR_3595]

37. Creatinine amidohydrolase, EC 3.5.2.10
   creatinine + H2O <=> creatine zwitterion  (intracellular)
   Genes: ZPR_RS20400 [ZPR_4313]

38. carbamoyl-phosphate:N2-succinyl-L-ornithine carbamoyltransferase, EC 2.1.3.11
   H(+) + N(2)-(3-carboxylatopropionyl)-L-citrullinate + phosphate <=> N(2)-succinyl-L-ornithinate(1-) + carbamoyl phosphate(2-)  (intracellular)
   Genes: ZPR_RS13255 [ZPR_2793]

Genes: ZPR_RS13275, ZPR_RS10480, gdhA, ZPR_RS04510, ZPR_RS17695, ZPR_RS18655, ZPR_RS14970, ZPR_RS14975, ZPR_RS17865, pruA, argC, ZPR_RS13260, rocD, proC, ZPR_RS08255, ZPR_RS12860, ZPR_RS05985, ZPR_RS14010, ZPR_RS05960, ZPR_RS19885, speB, ZPR_RS09580, ZPR_RS09585, proB, ZPR_RS10815, amaB, ZPR_RS17275, ZPR_RS17020, ZPR_RS20400, ZPR_RS06605, ZPR_RS13255